One subsystem of AGORA2 Bacteroides dorei ERR2221252, a genome-scale metabolic model of Bacteroides dorei ERR2221252, version 2.01: 16 reactions and 14 genes.

reaction | equation | compartment | EC | gene rule | PMID
aconitase (half-reaction A, Citrate hydro-lyase) | Citrate <-> cis-Aconitate + Water | cytosol | 4.2.1.3 | unknown gene and ERR2221252.contigs.RAST.CDS.1295 | -
aconitase (half-reaction B, Isocitrate hydro-lyase) | cis-Aconitate + Water <-> Isocitrate | cytosol | 4.2.1.3 | unknown gene and ERR2221252.contigs.RAST.CDS.1295 | -
isocitrate dehydrogenase NAD | Isocitrate + Nicotinamide adenine dinucleotide <-> 2-Oxoglutarate + Carbon dioxide + Nicotinamide adenine dinucleotide - reduced | cytosol | 1.1.1.41 | - | -
isocitrate dehydrogenase (NADP) | Isocitrate + Nicotinamide adenine dinucleotide phosphate <-> 2-Oxoglutarate + Carbon dioxide + Nicotinamide adenine dinucleotide phosphate - reduced | cytosol | 1.1.1.42 | - | -
2-oxoglutarate synthase (rev) | Carbon dioxide + Reduced ferredoxin + Succinyl-CoA <-> 2-Oxoglutarate + Coenzyme A + Oxidized ferredoxin + proton | cytosol | 1.2.7.3 | (ERR2221252.contigs.RAST.CDS.4512 or ERR2221252.contigs.RAST.CDS.2791) or ERR2221252.contigs.RAST.CDS.2794 or (ERR2221252.contigs.RAST.CDS.2793 or ERR2221252.contigs.RAST.CDS.4511) or ERR2221252.contigs.RAST.CDS.2790 | -
Oxaloacetate synthase, reversible | Citrate + Coenzyme A + proton <-> Acetyl-CoA + Water + Oxaloacetate | cytosol | 2.3.3.1, 2.3.3.3, 4.1.3.7 | ERR2221252.contigs.RAST.CDS.1297 | -
Malate Dehydrogenase | L-malate + Nicotinamide adenine dinucleotide <-> proton + Nicotinamide adenine dinucleotide - reduced + Oxaloacetate | cytosol | 1.1.1.299, 1.1.1.37 | ERR2221252.contigs.RAST.CDS.1164 or ERR2221252.contigs.RAST.CDS.2009 | -
phosphoenolpyruvate carboxykinase | ATP + Oxaloacetate <-> ADP + Carbon dioxide + Phosphoenolpyruvate | cytosol | 4.1.1.49 | ERR2221252.contigs.RAST.CDS.4509 | -
succinate dehyrdogenase | Flavin adenine dinucleotide reduced + Ubiquinone-8 <-> Flavin adenine dinucleotide oxidized + Ubiquinol-8 | cytosol | 1.3.99.1 | ERR2221252.contigs.RAST.CDS.3926 and ERR2221252.contigs.RAST.CDS.3925 | -
fumarate reductase | Fumarate + Menaquinol 8 -> Menaquinone 8 + Succinate | cytosol | 1.3.99.1 | ERR2221252.contigs.RAST.CDS.3926 or (ERR2221252.contigs.RAST.CDS.3926 and ERR2221252.contigs.RAST.CDS.3925) | -
succinate dehydrogenase | Flavin adenine dinucleotide oxidized + Succinate <-> Flavin adenine dinucleotide reduced + Fumarate | cytosol | 1.3.5.2 | ERR2221252.contigs.RAST.CDS.3925 and unknown gene and ERR2221252.contigs.RAST.CDS.3926 | -
fumarate reductase | 2-Demethylmenaquinol 8 + Fumarate -> 2-Demethylmenaquinone 8 + Succinate | cytosol | 1.3.99.1 | ERR2221252.contigs.RAST.CDS.3926 or (ERR2221252.contigs.RAST.CDS.3925 and ERR2221252.contigs.RAST.CDS.3926) | -
succinate dehydrogenase (irreversible) | Ubiquinone-8 + Succinate -> Fumarate + Ubiquinol-8 | cytosol | 1.3.5.2 | ERR2221252.contigs.RAST.CDS.3926 or (ERR2221252.contigs.RAST.CDS.3926 and ERR2221252.contigs.RAST.CDS.3925) | -
fumarate reductase | Fumarate + Ubiquinol-8 -> Ubiquinone-8 + Succinate | cytosol | 1.3.99.1 | - | -
succinyl-CoA synthetase (ADP-forming) | ATP + Coenzyme A + Succinate <-> ADP + hydrogenphosphate + Succinyl-CoA | cytosol | 6.2.1.5 | - | -
Fumarase | Fumarate + Water <-> L-malate | cytosol | 4.2.1.2 | ERR2221252.contigs.RAST.CDS.1175 | -

Genes: ERR2221252.contigs.RAST.CDS.1295, ERR2221252.contigs.RAST.CDS.3926, ERR2221252.contigs.RAST.CDS.3925, ERR2221252.contigs.RAST.CDS.1175, ERR2221252.contigs.RAST.CDS.1164, ERR2221252.contigs.RAST.CDS.2009, ERR2221252.contigs.RAST.CDS.1297, ERR2221252.contigs.RAST.CDS.4512, ERR2221252.contigs.RAST.CDS.2791, ERR2221252.contigs.RAST.CDS.2794, ERR2221252.contigs.RAST.CDS.2793, ERR2221252.contigs.RAST.CDS.4511, ERR2221252.contigs.RAST.CDS.2790, ERR2221252.contigs.RAST.CDS.4509

Subsystem: Citric acid cycle